Valine, leucine, and isoleucine metabolism in Conexibacter woesei Iso977N
Subsystem of EMBL GEMs Conexibacter woesei Iso977N, a genome-scale metabolic model of Conexibacter woesei Iso977N. It holds 21 reactions and 17 genes.
The model file names no subsystems; reactions are grouped by the subsystem or pathway that their identifiers have in BiGG, VMH, KEGG or MetaCyc, so a group may be only a fragment of its pathway.

- H2O + (S)-3-Hydroxyisobutyryl-CoA -> CoA + H+ + 3-Hydroxy-2-methylpropanoate in the cytosol. 3-hydroxyisobutyryl-CoA hydrolase (EC 3.1.2.4), encoded by WP_051223554.1.
- NAD+ + 3-Hydroxy-2-methylpropanoate -> H+ + NADH + (S)-Methylmalonate semialdehyde in the cytosol. 3-hydroxyisobutyrate dehydrogenase (EC 1.1.1.35), no gene assigned.
- H+ + 2 Pyruvate -> (S)-2-Acetolactate + CO2 in the cytosol. Acetolactate synthase (EC 2.2.1.6), encoded by WP_027008033.1 or (WP_027007240.1 and WP_027007241.1).
- (R)-2,3-Dihydroxy-3-methylbutanoate + NADP+ <-> (S)-2-Acetolactate + H+ + NADPH in the cytosol. Ketol-acid reductoisomerase (2,3-dihydroxy-3-methylbutanoate) (EC 1.1.1.86), encoded by WP_027007249.1.
- O2 + 2 Isobutyryl-CoA -> 2 H2O + 2 2-Methylprop-2-enoyl-CoA in the cytosol. Acyl CoA dehydrogenase  isobutyryl CoA (EC 1.3.99.2), encoded by WP_027008446.1.
- (R)-2,3-Dihydroxy-3-methylbutanoate -> 3-Methyl-2-oxobutanoate + H2O in the cytosol. Dihydroxy-acid dehydratase (2,3-dihydroxy-3-methylbutanoate) (EC 4.2.1.9), encoded by WP_027005924.1 or WP_051223411.1.
- 3-Methyl-2-oxobutanoate + Acetyl-CoA + H2O -> 3-Carboxy-3-hydroxy-4-methylpentanoate + CoA + H+ in the cytosol. 2-isopropylmalate synthase (EC 2.3.3.13), encoded by WP_027007261.1 or WP_035127974.1.
- 2-Isopropylmaleate + H2O <-> 3-Carboxy-3-hydroxy-4-methylpentanoate in the cytosol. 2-isopropylmalate hydratase (EC 4.2.1.33), encoded by WP_027007263.1 or (WP_027007263.1 and WP_027007264.1).
- H2O + NAD+ + L-Valine <-> 3-Methyl-2-oxobutanoate + H+ + NADH + Ammonium in the cytosol. Valine dehydrogenase (EC 1.4.1.23, 1.4.1.9), encoded by WP_027005691.1.
- 2-Oxoglutarate + L-Valine <-> 3-Methyl-2-oxobutanoate + L-Glutamate in the cytosol. Valine transaminase (EC 2.6.1.6), encoded by WP_027007266.1 or WP_081690459.1.
- 2-Oxoglutarate + L-Isoleucine <-> (S)-3-Methyl-2-oxopentanoate + L-Glutamate in the cytosol. Isoleucine transaminase (EC 2.6.1.42), encoded by WP_027007266.1 or WP_081690459.1.
- 2-Oxoglutarate + L-Leucine <-> 4-Methyl-2-oxopentanoate + L-Glutamate in the cytosol. Leucine transaminase (EC 2.6.1.67), encoded by WP_081690459.1.
- 4-Methyl-2-oxopentanoate + L-Glutamate -> 2-Oxoglutarate + L-Leucine in the cytosol. Leucine transaminase (irreversible) (EC 2.6.1.67), encoded by WP_027007266.1.
- H2O + L-Leucine + NAD+ <-> 4-Methyl-2-oxopentanoate + H+ + NADH + Ammonium in the cytosol. L leucine dehydrogenase (EC 1.4.1.9), encoded by WP_027005691.1.
- 3-Carboxy-2-hydroxy-4-methylpentanoate + NAD+ -> 3-Carboxy-4-methyl-2-oxopentanoate + H+ + NADH in the cytosol. 3-isopropylmalate dehydrogenase (EC 1.1.1.85), encoded by WP_027007265.1.
- 3-Carboxy-4-methyl-2-oxopentanoate + H+ -> 4-Methyl-2-oxopentanoate + CO2 in the cytosol. 2-Oxo-4-methyl-3-carboxypentanoate decarboxylation (EC 1.1.1.85), spontaneous (no gene).
- 3-Carboxy-2-hydroxy-4-methylpentanoate <-> 2-Isopropylmaleate + H2O in the cytosol. 3-isopropylmalate dehydratase (EC 4.2.1.33), encoded by WP_027007263.1 or (WP_027007263.1 and WP_027007264.1).
- L-Threonine -> 2-Oxobutanoate + Ammonium in the cytosol. L-threonine deaminase (EC 4.3.1.19), encoded by WP_035127807.1.
- 2-Oxobutanoate + H+ + Pyruvate -> (S)-2-Aceto-2-hydroxybutanoate + CO2 in the cytosol. 2-aceto-2-hydroxybutanoate synthase (EC 2.2.1.6), encoded by WP_027007240.1 and WP_027007241.1.
- (S)-2-Aceto-2-hydroxybutanoate + H+ + NADPH <-> (R)-2,3-Dihydroxy-3-methylpentanoate + NADP+ in the cytosol. Ketol-acid reductoisomerase (2-Acetolactate) (EC 1.1.1.86), encoded by WP_027007249.1.
- (R)-2,3-Dihydroxy-3-methylpentanoate -> (S)-3-Methyl-2-oxopentanoate + H2O in the cytosol. Dihydroxy-acid dehydratase (2,3-dihydroxy-3-methylpentanoate) (EC 4.2.1.9), encoded by WP_027005924.1 or WP_051223411.1.

Genes: WP_051223554.1, WP_027007240.1, WP_027007241.1, WP_027008033.1, WP_027008446.1, WP_027005924.1, WP_051223411.1, WP_027007266.1, WP_081690459.1, WP_027007265.1, WP_027007263.1, WP_027007264.1, WP_027007261.1, WP_035127974.1, WP_027007249.1, WP_027005691.1, WP_035127807.1